One subsystem of AGORA2 Haemophilus influenzae 10810, a genome-scale metabolic model of Haemophilus influenzae 10810, version 2.01: 13 reactions and 14 genes.
Reactions are grouped by the subsystem they have in other AGORA2 strains.

- L-aspartate + ATP => 4-Phospho-L-aspartate + ADP in the cytoplasm. aspartate kinase, irreversible, encoded by 862964.3.151.peg or 862964.3.1885.peg.
- L-Aspartate 4-semialdehyde + NADP+ + phosphate <=> 4-Phospho-L-aspartate + H+ + NADPH in the cytoplasm. aspartate-semialdehyde dehydrogenase (EC 1.2.1.11), encoded by 862964.3.1696_2.peg or 862964.3.801_2.peg. MetaNetX MNXR832.
- Choline sulfate + H2O => Choline + H+ + sulfate in the cytoplasm. Choline sulfate sulfohydrolase (EC 3.1.6.6), encoded by HIB_RS07665. MetaNetX MNXR1156.
- Dihydrolipolprotein + NAD+ => H+ + Lipoylprotein + NADH in the cytoplasm. glycine-cleavage complex (EC 1.8.1.4), encoded by HIB_RS07200. MetaNetX MNXR2572.
- L-homoserine + NAD+ <=> L-Aspartate 4-semialdehyde + H+ + NADH in the cytoplasm. homoserine dehydrogenase (NADH) (EC 1.1.1.3), encoded by 862964.3.151_1.peg. MetaNetX MNXR3044.
- L-homoserine + NADP+ <=> L-Aspartate 4-semialdehyde + H+ + NADPH in the cytoplasm. homoserine dehydrogenase (NADPH) (EC 1.1.1.3), encoded by 862964.3.151.peg. MetaNetX MNXR3045.
- ATP + L-homoserine => ADP + H+ + O-phosphonato-L-homoserine(2-) in the cytoplasm. homoserine kinase (EC 2.7.1.39), encoded by 862964.3.150_6.peg. Rhea 13988; KEGG R01771; MetaNetX MNXR100737.
- H2O + O-phosphonato-L-homoserine(2-) => phosphate + L-threonine in the cytoplasm. Threonine Synthase (EC 4.2.3.1), encoded by 862964.3.149.peg. KEGG R01466; MetaNetX MNXR104846.
- L-threonine => 2-Oxobutanoate + Ammonium in the cytoplasm. L-Threonine Deaminase (EC 4.3.1.19), encoded by 862964.3.908_3.peg. KEGG R00996; MetaNetX MNXR104714.
- 3-Phospho-D-glycerate + NAD+ <=> 3-phosphonatooxypyruvate(3-) + H+ + NADH in the cytoplasm. 3-Phospho-D-glycerateNAD+ 2-oxidoreductase (EC 1.1.1.95), encoded by 862964.3.613.peg. MetaNetX MNXR4184.
- 3-phosphonatooxypyruvate(3-) + L-glutamate => 2-Oxoglutarate + O-Phospho-L-serine in the cytoplasm. Phosphoserine Transaminase (EC 2.6.1.52), encoded by 862964.3.1373_2.peg. Rhea 14332; KEGG R04173; MetaNetX MNXR103225.
- H2O + O-Phospho-L-serine => phosphate + L-serine in the cytoplasm. Phosphoserine Phosphatase (L-Serine) (EC 3.1.3.3), encoded by 862964.3.1239_4.peg. Rhea 21211; KEGG R00582; MetaNetX MNXR103260.
- L-serine + 5,6,7,8-Tetrahydrofolate <=> Glycine + H2O + 5,10-Methylenetetrahydrofolate in the cytoplasm. Glycine Hydroxymethyltransferase, Reversible (EC 2.1.2.1), encoded by 862964.3.1065.peg. Rhea 15484; KEGG R00945; MetaNetX MNXR100142.

Genes: 862964.3.1696_2.peg, 862964.3.801_2.peg, 862964.3.151.peg, 862964.3.1885.peg, HIB_RS07665, HIB_RS07200, 862964.3.1065.peg, 862964.3.151_1.peg, 862964.3.150_6.peg, 862964.3.613.peg, 862964.3.1373_2.peg, 862964.3.1239_4.peg, 862964.3.908_3.peg, 862964.3.149.peg

Subsystem: Glycine, serine, alanine, and threonine metabolism